Alternate Carbon Metabolism in Pseudobutyrivibrio ruminis HUN009
Subsystem of EMBL GEMs Pseudobutyrivibrio ruminis HUN009, a genome-scale metabolic model of Pseudobutyrivibrio ruminis HUN009. It holds 81 reactions and 71 genes.
The model file names no subsystems; reactions are grouped by the subsystem or pathway that their identifiers have in BiGG, VMH, KEGG or MetaCyc, so a group may be only a fragment of its pathway.

reaction | equation | compartment | EC | gene rule | PMID
12PPDt: S-Propane-1,2-diol facilitated transport | (S)-Propane-1,2-diol [extracellular space] <=> (S)-Propane-1,2-diol [cytosol] | several | - | - | -
LCARS: Lacaldehyde reductase (S-propane-1,2-diol forming) | H+ + L-Lactaldehyde + NADH <=> (S)-Propane-1,2-diol + NAD+ | cytosol | 1.1.1.77 | WP_033151524.1 | -
5DGLCNR: 5-dehydro-D-gluconate reductase | 5-Dehydro-D-gluconate + H+ + NADPH <=> D-Gluconate + NADP+ | cytosol | 1.1.1.69 | WP_033153106.1 | -
AB6PGH: Arbutin 6-phosphate glucohydrolase | Arbutin 6-phosphate + H2O => D-Glucose 6-phosphate + Hydroquinone | cytosol | 3.2.1.86 | WP_033151512.1 | -
PGMT: Phosphoglucomutase | D-Glucose 1-phosphate <=> D-Glucose 6-phosphate | cytosol | 5.4.2.5 | WP_033153671.1 or WP_033153894.1 | -
TRE6PS: Alpha,alpha-trehalose-phosphate synthase (UDP-forming) | D-Glucose 6-phosphate + UDPglucose => H+ + Alpha,alpha'-Trehalose 6-phosphate + UDP | cytosol | 2.4.1.15 | - | -
TRE6PH: Trehalose-6-phosphate hydrolase | H2O + Alpha,alpha'-Trehalose 6-phosphate => D-Glucose 6-phosphate + D-Glucose | cytosol | 3.2.1.93 | WP_033152551.1 | -
AMANK: N-acetyl-D-mannosamine kinase | N-Acetyl-D-mannosamine + ATP => N-Acetyl-D-mannosamine 6-phosphate + ADP + H+ | cytosol | 2.7.1.60 | WP_033153116.1 | -
AMANAPEr: N-acetylmannosamine 6-phosphate epimerase | N-Acetyl-D-mannosamine 6-phosphate <=> N-Acetyl-D-glucosamine 6-phosphate | cytosol | 5.1.3.9 | WP_033152307.1 | -
AGDC: N-acetylglucosamine-6-phosphate deacetylase | N-Acetyl-D-glucosamine 6-phosphate + H2O => Acetate + D-Glucosamine 6-phosphate | cytosol | 3.5.1.25 | WP_033152315.1 | -
G6PDA: Glucosamine-6-phosphate deaminase | D-Glucosamine 6-phosphate + H2O => D-Fructose 6-phosphate + Ammonium | cytosol | 3.5.99.6 | WP_033152305.1 | -
F6PP: D-fructose 6-phosphate phosphatase | D-Fructose 6-phosphate + H2O => D-Fructose + Phosphate | cytosol | - | WP_033152957.1 | -
HEX7: Hexokinase (D-fructose:ATP) | ATP + D-Fructose => ADP + D-Fructose 6-phosphate + H+ | cytosol | 2.7.1.4 | WP_033151667.1 or WP_033154388.1 | -
ARABDI: L-fucose isomerase | D Arabinose <=> D-Ribulose | cytosol | 5.3.1.3 | WP_081828707.1 | -
ARAI: L-arabinose isomerase | L-Arabinose <=> L-Ribulose | cytosol | 5.3.1.4 | WP_033151564.1 | -
RBK_L1: L-ribulokinase (L-ribulose) | ATP + L-Ribulose => ADP + H+ + L-Ribulose 5-phosphate | cytosol | 2.7.1.16 | WP_033151562.1 | -
RBP4E: L-ribulose-phosphate 4-epimerase | L-Ribulose 5-phosphate <=> D-Xylulose 5-phosphate | cytosol | 5.1.3.4 | WP_033151561.1 | -
BGLA1: 6-phospho-beta-glucosidase | H2O + 6pgg c => D-Glucose 6-phosphate + D-Glucose | cytosol | - | WP_033151512.1 | -
CDGUNPD: 3,5-cyclic-nucleotide phosphodiesterase | H2O + Cyclic diguanosine monophosphate => H+ + 5-Phosphoguanylyl(3->5)guanosine | cytosol | - | WP_033151740.1 or WP_033153651.1 or WP_033154422.1 or WP_052169766.1 or WP_052169770.1 or WP_052169835.1 or WP_052169848.1 or WP_081828583.1 | -
DRBK: Deoxyribokinase | ATP + Deoxyribose => 2-Deoxy-D-ribose 5-phosphate + ADP + H+ | cytosol | 2.7.1.15 | WP_033153874.1 or WP_033154388.1 | -
DRPA: Deoxyribose-phosphate aldolase | 2-Deoxy-D-ribose 5-phosphate => Acetaldehyde + Glyceraldehyde 3-phosphate | cytosol | 4.1.2.4 | WP_033153280.1 | -
TGBPA: Tagatose-bisphosphate aldolase | D-Tagatose 1,6-biphosphate <=> Dihydroxyacetone phosphate + Glyceraldehyde 3-phosphate | cytosol | 4.1.2.40 | - | -
G3PD2: Glycerol-3-phosphate dehydrogenase (NADP) | Glycerol 3-phosphate + NADP+ <=> Dihydroxyacetone phosphate + H+ + NADPH | cytosol | 1.1.1.94 | WP_033154046.1 | -
RMPA: Rhamnulose-1-phosphate aldolase | L-Rhamnulose 1-phosphate <=> Dihydroxyacetone phosphate + L-Lactaldehyde | cytosol | 4.1.2.19 | WP_033151527.1 | -
PPM2: Phosphopentomutase 2 (deoxyribose) | 2-Deoxy-D-ribose 1-phosphate <=> 2-Deoxy-D-ribose 5-phosphate | cytosol | 5.4.2.7 | - | -
FFSD: Beta-fructofuranosidase | H2O + Sucrose 6-phosphate => D-Fructose + D-Glucose 6-phosphate | cytosol | 3.2.1.26 | WP_033151546.1 or WP_033154105.1 or WP_033154363.1 | -
FRUK: Fructose-1-phosphate kinase | ATP + D-Fructose 1-phosphate => ADP + D-Fructose 1,6-bisphosphate + H+ | cytosol | 2.7.1.56 | WP_033152758.1 | -
GALS3: A-galactosidase (melibiose) | H2O + Melibiose => D-Galactose + D-Glucose | cytosol | 3.2.1.22 | WP_033152369.1 or WP_033152850.1 or WP_033154347.1 or WP_052169793.1 | -
GALKr: Galactokinase | ATP + D-Galactose <=> ADP + Alpha-D-Galactose 1-phosphate + H+ | cytosol | 2.7.1.6 | WP_033152407.1 | -
UGLT: UDPglucose--hexose-1-phosphate uridylyltransferase | Alpha-D-Galactose 1-phosphate + UDPglucose <=> D-Glucose 1-phosphate + UDPgalactose | cytosol | 2.7.7.12 | - | -
MLTP1: Maltodextrin phosphorylase (maltopentaose) | Maltopentaose + Phosphate <=> D-Glucose 1-phosphate + Maltotetraose | cytosol | 2.4.1.1 | WP_033151902.1 | -
MLTP2: Maltodextrin phosphorylase (maltohexaose) | Maltohexaose + Phosphate <=> D-Glucose 1-phosphate + Maltopentaose | cytosol | 2.4.1.1 | WP_033151902.1 | -
MLTP3: Maltodextrin phosphorylase (maltoheptaose) | Maltoheptaose + Phosphate <=> D-Glucose 1-phosphate + Maltohexaose | cytosol | 2.4.1.1 | WP_033151902.1 | -
AMALT4: Amylomaltase (maltohexaose) | Maltose + Maltohexaose => D-Glucose + Maltoheptaose | cytosol | 2.4.1.25 | WP_033151789.1 | -
MLTG5: Maltodextrin glucosidase (maltoheptaose) | H2O + Maltoheptaose => D-Glucose + Maltohexaose | cytosol | 3.2.1.20 | WP_033152551.1 or WP_033152850.1 or WP_052169793.1 | -
MLTG4: Maltodextrin glucosidase (maltohexaose) | H2O + Maltohexaose => D-Glucose + Maltopentaose | cytosol | 3.2.1.20 | WP_033152551.1 or WP_033152850.1 or WP_052169793.1 | -
AMALT3: Amylomaltase (maltopentaose) | Maltose + Maltopentaose => D-Glucose + Maltohexaose | cytosol | 2.4.1.25 | WP_033151789.1 | -
MLTG3: Maltodextrin glucosidase (maltopentaose) | H2O + Maltopentaose => D-Glucose + Maltotetraose | cytosol | 3.2.1.74 | WP_033152551.1 or WP_033152850.1 or WP_052169793.1 | -
AMALT2: Amylomaltase (maltotetraose) | Maltose + Maltotetraose => D-Glucose + Maltopentaose | cytosol | 2.4.1.25 | WP_033151789.1 | -
MLTG2: Maltodextrin glucosidase (maltotetraose) | H2O + Maltotetraose => D-Glucose + Maltotriose | cytosol | - | WP_033152551.1 or WP_033152850.1 or WP_052169793.1 or WP_052169808.1 | -
AMALT1: Amylomaltase (maltotriose) | Maltose + Maltotriose => D-Glucose + Maltotetraose | cytosol | 2.4.1.25 | WP_033151789.1 | -
MLTG1: Maltodextrin glucosidase (maltotriose) | H2O + Maltotriose => D-Glucose + Maltose | cytosol | 3.2.1.20 | WP_033152551.1 or WP_033152850.1 or WP_052169793.1 or WP_052169808.1 | -
UDPG4E: UDPglucose 4-epimerase | UDPglucose <=> UDPgalactose | cytosol | 5.1.3.2 | WP_033152157.1 or WP_033152794.1 or WP_033154019.1 | -
GLTPD: Galactitol-1-phosphate dehydrogenase | Galactitol 1-phosphate + NAD+ <=> H+ + NADH + D-Tagatose 6-phosphate | cytosol | 1.1.1.251, 1.1.1. | WP_033152782.1 | -
PFK_2: Phosphofructokinase | ATP + D-Tagatose 6-phosphate => ADP + H+ + D-Tagatose 1,6-biphosphate | cytosol | 2.7.1.56 | WP_033151580.1 or WP_033151737.1 | -
HPYRI: Hydroxypyruvate isomerase | Hydroxypyruvate <=> 2-Hydroxy-3-oxopropanoate | cytosol | 5.3.1.22 | - | -
TRSARr: Tartronate semialdehyde reductase | 2-Hydroxy-3-oxopropanoate + H+ + NADH <=> (R)-Glycerate + NAD+ | cytosol | 1.1.1.60 | WP_033153191.1 | -
INOSR: Ketoinositol reductase | Myo-Inositol + NADP+ <=> H+ + NADPH + 2-Inosose | cytosol | - | WP_033151723.1 | -
LACZ: B-galactosidase | H2O + Lactose => D-Galactose + D-Glucose | cytosol | 3.2.1.23 | WP_033151710.1 or WP_033152416.1 or WP_033153001.1 | -
LACZpp: B-galactosidase | H2O + Lactose => D-Galactose + D-Glucose | periplasm | 3.2.1.23 | WP_033151710.1 | -
MMCD: Methylmalonyl-CoA decarboxylase | H+ + (S)-Methylmalonyl-CoA => CO2 + Propanoyl-CoA | cytosol | 4.1.1.9 | - | -
POR3b: Pyruvate synthase | 2-Oxobutanoate + CoA + Ferredoxin (oxidized form 4:2) <=> CO2 + H+ + Propanoyl-CoA + Ferredoxin (reduced form 4:2) | cytosol | - | WP_033152741.1 and WP_033152743.1 and WP_033152745.1 and WP_033152747.1 | -
VOR1b: 4-methyl-2-oxopentaoate dehydrogenase (ferredoxin) | 4-Methyl-2-oxopentanoate + CoA + Ferredoxin (oxidized form 4:2) <=> CO2 + H+ + Isovaleryl-CoA + Ferredoxin (reduced form 4:2) | cytosol | - | WP_033152741.1 and WP_033152743.1 and WP_033152745.1 and WP_033152747.1 | -
VOR2b: 3-methyl-2-oxobutanoate dehydrogenase (ferredoxin) | 3-Methyl-2-oxobutanoate + CoA + Ferredoxin (oxidized form 4:2) <=> CO2 + H+ + Isobutyryl-CoA + Ferredoxin (reduced form 4:2) | cytosol | - | WP_033152741.1 and WP_033152743.1 and WP_033152745.1 and WP_033152747.1 | -
VOR3b: 3-methyl-2-oxopentanoate dehydrogenase (ferredoxin) | (S)-3-Methyl-2-oxopentanoate + CoA + Ferredoxin (oxidized form 4:2) <=> CO2 + H+ + 2-Methylbutanoyl-CoA + Ferredoxin (reduced form 4:2) | cytosol | - | WP_033152741.1 and WP_033152743.1 and WP_033152745.1 and WP_033152747.1 | -
OCOAT2r: 3-oxoacid CoA-transferase (Succinyl-CoA: 3-methylbutanoate) | Succinyl-CoA + 3-Methylbutanoic acid <=> Succinate + Isovaleryl-CoA | cytosol | - | WP_033153764.1 | -
PPCSCT: Propanoyl-CoA: succinate CoA-transferase | Propanoyl-CoA + Succinate => Propionate (n-C3:0) + Succinyl-CoA | cytosol | 2.8.3.1 | WP_033153764.1 | -
ACCOAL: Acetate-CoA ligase (ADP-forming) | ATP + CoA + Propionate (n-C3:0) => ADP + Phosphate + Propanoyl-CoA | cytosol | 6.2.1.13 | - | -
PTA2: Phosphate acetyltransferase | Phosphate + Propanoyl-CoA => CoA + Propanoyl phosphate | cytosol | 2.3.1.8 | WP_033151500.1 | -
PPAKr: Propionate kinase | ADP + Propanoyl phosphate <=> ATP + Propionate (n-C3:0) | cytosol | 2.7.2.15 | WP_033154020.1 | -
OBTFL: 2-Oxobutanoate formate lyase | 2-Oxobutanoate + CoA => Formate + Propanoyl-CoA | cytosol | 2.3.1.54 | WP_033153430.1 or (WP_033153430.1 and WP_099047363.1) | -
OP4ENH: 2-oxopent-4-enoate hydratase | H2O + 2-Oxopent-4-enoate => 4-Hydroxy-2-oxopentanoate | cytosol | 4.2.1.80 | - | -
HOPNTAL: 4-hydroxy-2-oxopentanoate aldolase | 4-Hydroxy-2-oxopentanoate => Acetaldehyde + Pyruvate | cytosol | 4.1.3.39 | WP_033154246.1 | -
PACCOAL: Phenylacetate-CoA ligase | ATP + CoA + Phenylacetic acid => AMP + Phenylacetyl-CoA + Diphosphate | cytosol | 6.2.1.30 | - | -
PGLYCP: Phosphoglycolate phosphatase | 2-Phosphoglycolate + H2O => Glycolate + Phosphate | cytosol | 3.1.3.18 | WP_033152997.1 or WP_033154055.1 or WP_033154211.1 | -
GLYCTO3: Glycolate oxidase | Glycolate + Menaquinone 8 => Glyoxylate + Menaquinol 8 | cytosol | - | - | -
PMANM: Phosphomannomutase | D-Mannose 1-phosphate <=> D-Mannose 6-phosphate | cytosol | 5.4.2.8 | WP_033153691.1 or WP_081828534.1 | -
MN6PP: Mannose 6-phosphate phosphatase | H2O + D-Mannose 6-phosphate => D-Mannose + Phosphate | cytosol | - | WP_033152957.1 | -
HEX4: Hexokinase (D-mannose:ATP) | ATP + D-Mannose => ADP + H+ + D-Mannose 6-phosphate | cytosol | 2.7.1.7 | - | -
PPM: Phosphopentomutase | Alpha-D-Ribose 1-phosphate <=> Alpha-D-Ribose 5-phosphate | cytosol | 5.4.2, 5.4.2.2, 5.4.2.7 | - | -
R5PP: Ribose 5-phosphate phosphatase | H2O + Alpha-D-Ribose 5-phosphate => Phosphate + D-Ribose | cytosol | - | WP_033152957.1 | -
RBK: Ribokinase | ATP + D-Ribose => ADP + H+ + Alpha-D-Ribose 5-phosphate | cytosol | 2.7.1.15 | WP_033153874.1 or WP_033154388.1 | -
RMI: L-rhamnose isomerase | L-Rhamnose <=> L-Rhamnulose | cytosol | 5.3.1.14 | - | -
RMK: Rhamnulokinase | ATP + L-Rhamnulose => ADP + H+ + L-Rhamnulose 1-phosphate | cytosol | 2.7.1.5 | WP_033151526.1 | -
SUCR: Sucrose hydrolyzing enzyme | H2O + Sucrose => D-Fructose + D-Glucose | cytosol | 3.2.1.48 | WP_033151546.1 or WP_033151554.1 or WP_033152551.1 or WP_033154105.1 or WP_033154363.1 | -
XYLI1: Xylose isomerase | D-Xylose <=> D-Xylulose | cytosol | 5.3.1.5 | - | -
XYLK: Xylulokinase | ATP + D-Xylulose => ADP + H+ + D-Xylulose 5-phosphate | cytosol | 2.7.1.17 | WP_033153521.1 | -
XYLK2: L-xylulokinase | ATP + L-Xylulose => ADP + H+ + L-Xylulose 5-phosphate | cytosol | 2.7.1.53 | - | -
X5PL3E: L-xylulose 5-phosphate 3-epimerase | L-Xylulose 5-phosphate => L-Ribulose 5-phosphate | cytosol | 5.1.3.22 | WP_033151561.1 | -
G3PT: Glycerol-3-phosphatase | Glycerol 3-phosphate + H2O => Glycerol + Phosphate | cytosol | 3.1.3.21 | WP_033152957.1 | -
GLYK: Glycerol kinase | ATP + Glycerol => ADP + Glycerol 3-phosphate + H+ | cytosol | 2.7.1.30 | WP_033153206.1 | -